Cardiolipin Biosynthesis CL(18:2(9Z,12Z)/18:2(9Z,11Z)/20:4(5Z,8Z,11Z,14Z)/16:0) (SMP0217597)

Organism: Homo sapiens
Category: Metabolite Pathway / Metabolic

Summary
Cardiolipin (CL) is an important component of the inner mitochondrial membrane where it constitutes about 20% of the total lipid composition. It is essential for the optimal function of numerous enzymes that are involved in mitochondrial energy metabolism (Wikipedia). Cardiolipin biosynthesis occurs mainly in the mitochondria, but there also exists an alternative synthesis route for CDP-diacylglycerol that takes place in the endoplasmic reticulum. This second route may supplement this pathway. All membrane-localized enzymes are coloured dark green in the image. First, dihydroxyacetone phosphate (or glycerone phosphate) from glycolysis is used by the cytosolic enzyme glycerol-3-phosphate dehydrogenase [NAD(+)] to synthesize sn-glycerol 3-phosphate. Second, the mitochondrial outer membrane enzyme glycerol-3-phosphate acyltransferase esterifies an acyl-group to the sn-1 position of sn-glycerol 3-phosphate to form 1-acyl-sn-glycerol 3-phosphate (lysophosphatidic acid or LPA). Third, the enzyme 1-acyl-sn-glycerol-3-phosphate acyltransferase converts LPA into phosphatidic acid (PA or 1,2-diacyl-sn-glycerol 3-phosphate) by esterifying an acyl-group to the sn-2 position of the glycerol backbone. PA is then transferred to the inner mitochondrial membrane to continue cardiolipin synthesis. Fourth, magnesium-dependent phosphatidate cytidylyltransferase catalyzes the conversion of PA into CDP-diacylglycerol. Fifth, CDP-diacylglycerol--glycerol-3-phosphate 3-phosphatidyltransferase synthesizes phosphatidylglycerophosphate (PGP). Sixth, phosphatidylglycerophosphatase and protein-tyrosine phosphatase dephosphorylates PGP to form phosphatidylglycerol (PG). Last, cardiolipin synthase catalyzes the synthesis of cardiolipin by transferring a phosphatidyl group from a second CDP-diacylglycerol to PG. It requires a divalent metal cation cofactor.

References
PMID 16678169, PMID 21173190, PMID 22409430, PMID 16460752, PMID 24549054, PMID 7772607, PMID 14702039, PMID 17974005